One subsystem of Path2Models BMID000000141031, a genome-scale metabolic model of Bacillus thuringiensis serovar chinensis CT-43: 2 reactions and 1 gene.
The model assigns no subsystems; reactions are grouped by the KEGG pathway of their KEGG reaction, so a group may be only a fragment of its pathway. Arrows are two-way because the pipeline did not curate directions.

1. Plasmenylethanolamine ethanolamine phosphohydrolase, EC 3.1.4.3
   H(+) + phosphoethanolamine + 1-O-(alk-1-enyl)-2-O-acylglycerol <=> 1-(alk-1-enyl)-2-acyl-sn-glycero-3-phosphoethanolamine + H2O  (intracellular)
   Genes: CT43_CH0600
   KEGG R07381

2. R07384, EC 2.7.8.1
   H(+) + 1-(alk-1-enyl)-2-acyl-sn-glycero-3-phosphoethanolamine + CMP <=> 1-O-(alk-1-enyl)-2-O-acylglycerol + CDP-ethanolamine(1-)  (intracellular)
   Genes: CT43_CH0600
   KEGG R07384

Subsystem: Ether lipid metabolism